# Cardiolipin Biosynthesis CL(i-12:0/a-25:0/a-13:0/i-13:0)[rac] (SMP0426017)

Organism: Mus musculus
Category: Metabolite Pathway / Metabolic

## Description
Cardiolipin (CL) is an important component of the inner mitochondrial membrane where it constitutes about 20% of the total lipid composition. It is essential for the optimal function of numerous enzymes that are involved in mitochondrial energy metabolism (Wikipedia). Cardiolipin biosynthesis occurs mainly in the mitochondria, but there also exists an alternative synthesis route for CDP-diacylglycerol that takes place in the endoplasmic reticulum. This second route may supplement this pathway. All membrane-localized enzymes are coloured dark green in the image. First, dihydroxyacetone phosphate (or glycerone phosphate) from glycolysis is used by the cytosolic enzyme glycerol-3-phosphate dehydrogenase [NAD(+)] to synthesize sn-glycerol 3-phosphate. Second, the mitochondrial outer membrane enzyme glycerol-3-phosphate acyltransferase esterifies an acyl-group to the sn-1 position of sn-glycerol 3-phosphate to form 1-acyl-sn-glycerol 3-phosphate (lysophosphatidic acid or LPA). Third, the enzyme 1-acyl-sn-glycerol-3-phosphate acyltransferase converts LPA into phosphatidic acid (PA or 1,2-diacyl-sn-glycerol 3-phosphate) by esterifying an acyl-group to the sn-2 position of the glycerol backbone. PA is then transferred to the inner mitochondrial membrane to continue cardiolipin synthesis. Fourth, magnesium-dependent phosphatidate cytidylyltransferase catalyzes the conversion of PA into CDP-diacylglycerol. Fifth, CDP-diacylglycerol--glycerol-3-phosphate 3-phosphatidyltransferase synthesizes phosphatidylglycerophosphate (PGP). Sixth, phosphatidylglycerophosphatase and protein-tyrosine phosphatase dephosphorylates PGP to form phosphatidylglycerol (PG). Last, cardiolipin synthase catalyzes the synthesis of cardiolipin by transferring a phosphatidyl group from a second CDP-diacylglycerol to PG. It requires a divalent metal cation cofactor.

## Reactions among these elements
1. Dihydroxyacetone phosphate + NADH => Glycerol 3-phosphate + NAD; catalyst: Glycerol-3-phosphate dehydrogenase [NAD(+)], cytoplasmic (Gpd1)
2. Isododecanoyl-CoA + Glycerol 3-phosphate => Coenzyme A + LysoPA(i-12:0/0:0); catalyst: Glycerol-3-phosphate acyltransferase
3. LysoPA(i-12:0/0:0) + Anteisopentacosanoyl-CoA => PA(i-12:0/a-25:0) + Coenzyme A; catalyst: 1-Acyl-sn-glycerol-3-phosphate acyltransferase epsilon
4. Cytidine triphosphate + PA(i-12:0/a-25:0) => Pyrophosphate + CDP-DG(i-12:0/a-25:0); catalyst: Phosphatidate cytidylyltransferase 2
5. CDP-DG(i-12:0/a-25:0) + Glycerol 3-phosphate => PGP(i-12:0/a-25:0) + Cytidine monophosphate; catalyst: CDP-diacylglycerol--glycerol-3-phosphate 3-phosphatidyltransferase, mitochondrial

## Proteins
Glycerol-3-phosphate dehydrogenase [NAD(+)], cytoplasmic (Gpd1, P13707); Glycerol-3-phosphate dehydrogenase [NAD(+)], cytoplasmic (Gpd1, Q5DTS5); 1-Acyl-sn-glycerol-3-phosphate acyltransferase epsilon (Agpat5, Q9D1E8); 1-acyl-sn-glycerol-3-phosphate acyltransferase epsilon (Agpat5, Q8CGN6); Phosphatidate cytidylyltransferase 2 (Cds2, Q99L43); Phosphatidate cytidylyltransferase 2 (Cds2, Q6NSU1); CDP-diacylglycerol--glycerol-3-phosphate 3-phosphatidyltransferase, mitochondrial (Pgs1, Q8BHF7); CDP-diacylglycerol--glycerol-3-phosphate 3-phosphatidyltransferase, mitochondrial (Pgs1, Q8R4R7); Phosphatidylglycerophosphatase and protein-tyrosine phosphatase 1 (Ptpmt1, Q66GT5); Phosphatidylglycerophosphatase and protein-tyrosine phosphatase 1 (Ptpmt1, Q9D622); Glycerol-3-phosphate acyltransferase; Cardiolipin synthase

## Genes in the diagram
Gpam, Crls1

## Metabolites
Anteisopentacosanoyl-CoA; CDP-DG(a-13:0/i-13:0); CDP-DG(i-12:0/a-25:0); Coenzyme A; Cytidine monophosphate; Cytidine triphosphate; Dihydroxyacetone phosphate; Glycerol 3-phosphate; Hydrogen Ion; Isododecanoyl-CoA; LysoPA(i-12:0/0:0); NAD; NADH; PA(i-12:0/a-25:0); PG(16:0/16:0); PGP(i-12:0/a-25:0); Phosphate; Pyrophosphate; Water

## References
PMID 3027100, PMID 3755721, PMID 3015943, PMID 1721057, PMID 16682971, PMID 16141072